AGORA2 Streptococcus agalactiae GB00914: Bile acid metabolism
Organism: Streptococcus agalactiae GB00914
3 reactions and 5 genes.

1. Glycodeoxycholate hydrolysis by bile salt hydrolase (EC 3.5.1.24) (GDCABSHe)
   Glycodeoxycholic Acid + H2O => deoxycholic acid + Glycine + H+  (extracellular space)
   Genes: WP_000842266.1 or WP_001254339.1 or SAG0357_RS120000 or QOR44_RS00735

2. rxn03289 (HC01459OR)
   3alpha,7alpha,12alpha,24-Tetrahydroxy-5beta-cholestanoyl-CoA + NAD+ <=> 3alpha,7alpha,12alpha-trihydroxy-24-oxo-5beta-cholestan-26-oyl-CoA(4-) + H+ + NADH  (cytosol)
   Genes: SAG0357_RS119210

3. Taurodeoxycholate hydrolysis by bile salt hydrolase (EC 3.5.1.24) (TDCABSHe)
   H2O + Taurodeoxycholic acid => deoxycholic acid + Taurine  (extracellular space)
   Genes: WP_000842266.1 or WP_001254339.1 or SAG0357_RS120000 or QOR44_RS00735

Genes: WP_000842266.1, WP_001254339.1, SAG0357_RS120000, QOR44_RS00735, SAG0357_RS119210